AGORA2 Escherichia coli MS 145 7: Fluorobenzoate degradation
Organism: Escherichia coli MS 145 7
3 reactions and 1 gene.

reaction | equation | compartment | EC | gene rule | PMID
3FCHDCOR: 3-fluorocyclohexadiene-cis,cis-1,2-diol-1-carboxylate:NAD+oxidoreductase (decarboxylating) | 3-Fluorocyclohexadiene-cis,cis-1,2-diol-1-carboxylate + NAD+ -> 3-Fluorocatechol + CO2 + NADH | cytosol | - | WP_000347664.1 | -
4FCHDCOR: 4-fluorocyclohexadiene-cis,cis-1,2-diol-1-carboxylate:NAD+oxidoreductase (decarboxylating) | 4-Fluorocyclohexadiene-cis,cis-1,2-diol-1-carboxylate + NAD+ <-> 4-Fluorocatechol + CO2 + NADH | cytosol | - | WP_000347664.1 | -
5FCHDCOR: 5-Fluorocyclohexadiene-cis,cis-1,2-diol-1-carboxylate:NAD+oxidoreductase (decarboxylating) | 5-Fluorocyclohexadiene-cis,cis-1,2-diol-1-carboxylate + NAD+ <-> 4-Fluorocatechol + CO2 + NADH | cytosol | - | WP_000347664.1 | -